A KEGG organism pathway
Organism: Wolbachia endosymbiont of Drosophila ananassae (Prokaryotes > Bacteria > Alphaproteobacteria > Wolbachia)
Derived from the reference map by orthology, which does not show that the pathway is active here.

Reaction sequence 1:
1) (S)-Malate <=> Pyruvate + CO2. (S)-Malate + NADP+ <=> Pyruvate + CO2 + NADPH + H+ (R00216, EC 1.1.1.40). Catalysed by malate dehydrogenase (oxaloacetate-decarboxylating)(NADP+): EA652_0252.
2) Pyruvate => Phosphoenolpyruvate. ATP + Pyruvate + Orthophosphate <=> AMP + Phosphoenolpyruvate + Diphosphate (R00206, EC 2.7.9.1). Catalysed by pyruvate, orthophosphate dikinase: ppdK (EA652_0541).

Reaction sequence 2 (genes listed for only part of it):
1) CO2 + D-Ribulose 1,5-bisphosphate => 3-Phospho-D-glycerate. Reaction R00024. No gene is listed for this step.
2) 3-Phospho-D-glycerate => 3-Phospho-D-glyceroyl phosphate. ATP + 3-Phospho-D-glycerate <=> ADP + 3-Phospho-D-glyceroyl phosphate (R01512, EC 2.7.2.3). Catalysed by phosphoglycerate kinase: EA652_1135.
3) 3-Phospho-D-glyceroyl phosphate => D-Glyceraldehyde 3-phosphate. D-Glyceraldehyde 3-phosphate + Orthophosphate + NAD+ <=> 3-Phospho-D-glyceroyl phosphate + NADH + H+ (R01061, EC 1.2.1.12). Catalysed by glyceraldehyde 3-phosphate dehydrogenase (phosphorylating): gap (EA652_0265).
4) D-Glyceraldehyde 3-phosphate <=> Glycerone phosphate (R01015, EC 5.3.1.1). Catalysed by triosephosphate isomerase (TIM): tpiA (EA652_0151).
5) D-Glyceraldehyde 3-phosphate + Glycerone phosphate => D-Fructose 1,6-bisphosphate. D-Fructose 1,6-bisphosphate <=> Glycerone phosphate + D-Glyceraldehyde 3-phosphate (R01068, EC 4.1.2.13). Catalysed by fructose-bisphosphate aldolase, class I: EA652_1206.
6) D-Fructose 1,6-bisphosphate => D-Fructose 6-phosphate. D-Fructose 1,6-bisphosphate + H2O <=> D-Fructose 6-phosphate + Orthophosphate (R00762, EC 3.1.3.11). Catalysed by fructose-1,6-bisphosphatase II: glpX (EA652_0538).
7) D-Fructose 6-phosphate + D-Glyceraldehyde 3-phosphate <=> D-Erythrose 4-phosphate + D-Xylulose 5-phosphate (R01067, EC 2.2.1.1). Catalysed by transketolase: tkt (EA652_0405).
8) D-Erythrose 4-phosphate + Glycerone phosphate => Sedoheptulose 1,7-bisphosphate. Sedoheptulose 1,7-bisphosphate <=> Glycerone phosphate + D-Erythrose 4-phosphate (R01829, EC 4.1.2.13). Catalysed by fructose-bisphosphate aldolase, class I: EA652_1206.
9) From the product of step 7: D-Erythrose 4-phosphate + D-Fructose 6-phosphate => Sedoheptulose 7-phosphate + D-Glyceraldehyde 3-phosphate. Sedoheptulose 7-phosphate + D-Glyceraldehyde 3-phosphate <=> D-Erythrose 4-phosphate + D-Fructose 6-phosphate (R08575, EC 2.2.1.2). Catalysed by transaldolase: fsa (EA652_0367).
10) From the product of step 8: Sedoheptulose 1,7-bisphosphate => Sedoheptulose 7-phosphate. Reaction R01845. No gene is listed for this step.
11) Sedoheptulose 7-phosphate + D-Glyceraldehyde 3-phosphate <=> D-Ribose 5-phosphate + D-Xylulose 5-phosphate (R01641, EC 2.2.1.1). Catalysed by transketolase: tkt.
12) D-Ribose 5-phosphate => D-Ribulose 5-phosphate. Reaction R01056. No gene is listed for this step.
13) From the product of step 11: D-Xylulose 5-phosphate => D-Ribulose 5-phosphate. D-Ribulose 5-phosphate <=> D-Xylulose 5-phosphate (R01529, EC 5.1.3.1). Catalysed by ribulose-phosphate 3-epimerase: rpe (EA652_0697).
14) D-Ribulose 5-phosphate => D-Ribulose 1,5-bisphosphate. Reaction R01523. No gene is listed for this step.

Further reactions:
- Oxaloacetate => (S)-Malate. (S)-Malate + NAD+ <=> Oxaloacetate + NADH + H+ (R00342, EC 1.1.1.37). Catalysed by malate dehydrogenase: mdh (EA652_1289).

The pathway described above: Carbon fixation in photosynthetic organisms - Wolbachia endosymbiont of Drosophila ananassae
KEGG pathway wea00710
Class: Metabolism > Energy metabolism

Modules complete in this genome:
- CAM (Crassulacean acid metabolism), light (M00169)
